superpathway of nicotine biosynthesis in Bacteroides caccae
Subsystem of Generated by homology with MetaCyc database (JunGeng/Microbiota-D3), a genome-scale metabolic model of Bacteroides caccae. It holds 3 reactions and 3 genes.

reaction | equation | compartment | EC | gene rule | PMID
L-aspartate oxidase | L-aspartate + oxygen → hydrogen peroxide + 2-iminosuccinate + H+ | system | 1.4.3.16 | WP_005676806.1 | -
quinolinate synthase | glycerone phosphate + 2-iminosuccinate → phosphate + quinolinate + 2 H2O | system | 2.5.1.72 | WP_081447295.1 | -
quinolinate phosphoribosyl transferase (decarboxylating);quinolinate phosphoribosyltransferase (decarboxylating);nicotinate-nucleotide pyrophosphorylase | 2 H+ + 5-phospho-alpha-D-ribose 1-diphosphate + quinolinate → CO2 + beta-nicotinate D-ribonucleotide + diphosphate | system | 2.4.2.19 | WP_005678561.1 | -